Glycerol-3-phosphate dehydrogenase [NAD(+)], cytoplasmic (gene GPD1, UniProt P21695, HMDBP00837, locus 12q12-q13); also called GPD-C, GPDH-C (part 125 of 162)

Organism: Homo sapiens

Pathways
De Novo Triacylglycerol Biosynthesis TG(21:0/13:0/i-14:0) (SMP35338); De Novo Triacylglycerol Biosynthesis TG(21:0/13:0/i-15:0) (SMP35339); De Novo Triacylglycerol Biosynthesis TG(21:0/13:0/i-16:0) (SMP35340); De Novo Triacylglycerol Biosynthesis TG(21:0/13:0/i-17:0) (SMP35341); De Novo Triacylglycerol Biosynthesis TG(21:0/13:0/i-18:0) (SMP35342); De Novo Triacylglycerol Biosynthesis TG(21:0/13:0/i-19:0) (SMP35343); De Novo Triacylglycerol Biosynthesis TG(21:0/13:0/i-20:0) (SMP35344); De Novo Triacylglycerol Biosynthesis TG(21:0/13:0/i-21:0) (SMP35345); De Novo Triacylglycerol Biosynthesis TG(21:0/13:0/i-22:0) (SMP35346); De Novo Triacylglycerol Biosynthesis TG(21:0/13:0/i-24:0) (SMP35347); De Novo Triacylglycerol Biosynthesis TG(21:0/14:0/10:0) (SMP26320); De Novo Triacylglycerol Biosynthesis TG(21:0/14:0/12:0) (SMP26344); De Novo Triacylglycerol Biosynthesis TG(21:0/14:0/13:0) (SMP26311); De Novo Triacylglycerol Biosynthesis TG(21:0/14:0/14:0) (SMP26307); De Novo Triacylglycerol Biosynthesis TG(21:0/14:0/15:0) (SMP26409); De Novo Triacylglycerol Biosynthesis TG(21:0/14:0/16:0) (SMP26319); De Novo Triacylglycerol Biosynthesis TG(21:0/14:0/17:0) (SMP26325); De Novo Triacylglycerol Biosynthesis TG(21:0/14:0/18:0) (SMP26400); De Novo Triacylglycerol Biosynthesis TG(21:0/14:0/19:0) (SMP26356); De Novo Triacylglycerol Biosynthesis TG(21:0/14:0/20:0) (SMP26341); De Novo Triacylglycerol Biosynthesis TG(21:0/14:0/22:0) (SMP26299); De Novo Triacylglycerol Biosynthesis TG(21:0/14:0/8:0) (SMP26351); De Novo Triacylglycerol Biosynthesis TG(21:0/14:0/a-13:0) (SMP35348); De Novo Triacylglycerol Biosynthesis TG(21:0/14:0/a-15:0) (SMP35349); De Novo Triacylglycerol Biosynthesis TG(21:0/14:0/a-17:0) (SMP35350); De Novo Triacylglycerol Biosynthesis TG(21:0/14:0/a-21:0) (SMP35351); De Novo Triacylglycerol Biosynthesis TG(21:0/14:0/a-25:0) (SMP35352); De Novo Triacylglycerol Biosynthesis TG(21:0/14:0/i-12:0) (SMP35353); De Novo Triacylglycerol Biosynthesis TG(21:0/14:0/i-13:0) (SMP35354); De Novo Triacylglycerol Biosynthesis TG(21:0/14:0/i-14:0) (SMP35355); De Novo Triacylglycerol Biosynthesis TG(21:0/14:0/i-15:0) (SMP35356); De Novo Triacylglycerol Biosynthesis TG(21:0/14:0/i-16:0) (SMP35357); De Novo Triacylglycerol Biosynthesis TG(21:0/14:0/i-17:0) (SMP35358); De Novo Triacylglycerol Biosynthesis TG(21:0/14:0/i-18:0) (SMP35359); De Novo Triacylglycerol Biosynthesis TG(21:0/14:0/i-19:0) (SMP35360); De Novo Triacylglycerol Biosynthesis TG(21:0/14:0/i-20:0) (SMP35361); De Novo Triacylglycerol Biosynthesis TG(21:0/14:0/i-21:0) (SMP35362); De Novo Triacylglycerol Biosynthesis TG(21:0/14:0/i-22:0) (SMP35363); De Novo Triacylglycerol Biosynthesis TG(21:0/14:0/i-24:0) (SMP35364); De Novo Triacylglycerol Biosynthesis TG(21:0/15:0/10:0) (SMP26363); De Novo Triacylglycerol Biosynthesis TG(21:0/15:0/12:0) (SMP26404); De Novo Triacylglycerol Biosynthesis TG(21:0/15:0/13:0) (SMP26333); De Novo Triacylglycerol Biosynthesis TG(21:0/15:0/14:0) (SMP26373); De Novo Triacylglycerol Biosynthesis TG(21:0/15:0/15:0) (SMP26321); De Novo Triacylglycerol Biosynthesis TG(21:0/15:0/16:0) (SMP26375); De Novo Triacylglycerol Biosynthesis TG(21:0/15:0/17:0) (SMP26398); De Novo Triacylglycerol Biosynthesis TG(21:0/15:0/18:0) (SMP26360); De Novo Triacylglycerol Biosynthesis TG(21:0/15:0/19:0) (SMP26413); De Novo Triacylglycerol Biosynthesis TG(21:0/15:0/20:0) (SMP26346); De Novo Triacylglycerol Biosynthesis TG(21:0/15:0/22:0) (SMP26414); De Novo Triacylglycerol Biosynthesis TG(21:0/15:0/8:0) (SMP26327); De Novo Triacylglycerol Biosynthesis TG(21:0/15:0/a-13:0) (SMP35365); De Novo Triacylglycerol Biosynthesis TG(21:0/15:0/a-15:0) (SMP35366); De Novo Triacylglycerol Biosynthesis TG(21:0/15:0/a-17:0) (SMP35367); De Novo Triacylglycerol Biosynthesis TG(21:0/15:0/a-21:0) (SMP35368); De Novo Triacylglycerol Biosynthesis TG(21:0/15:0/a-25:0) (SMP35369); De Novo Triacylglycerol Biosynthesis TG(21:0/15:0/i-12:0) (SMP35370); De Novo Triacylglycerol Biosynthesis TG(21:0/15:0/i-13:0) (SMP35371); De Novo Triacylglycerol Biosynthesis TG(21:0/15:0/i-14:0) (SMP35372); De Novo Triacylglycerol Biosynthesis TG(21:0/15:0/i-15:0) (SMP35373); De Novo Triacylglycerol Biosynthesis TG(21:0/15:0/i-16:0) (SMP35374); De Novo Triacylglycerol Biosynthesis TG(21:0/15:0/i-17:0) (SMP35375); De Novo Triacylglycerol Biosynthesis TG(21:0/15:0/i-18:0) (SMP35376); De Novo Triacylglycerol Biosynthesis TG(21:0/15:0/i-19:0) (SMP35377); De Novo Triacylglycerol Biosynthesis TG(21:0/15:0/i-20:0) (SMP35378); De Novo Triacylglycerol Biosynthesis TG(21:0/15:0/i-21:0) (SMP35379); De Novo Triacylglycerol Biosynthesis TG(21:0/15:0/i-22:0) (SMP35380); De Novo Triacylglycerol Biosynthesis TG(21:0/15:0/i-24:0) (SMP35381); De Novo Triacylglycerol Biosynthesis TG(21:0/16:0/10:0) (SMP26323); De Novo Triacylglycerol Biosynthesis TG(21:0/16:0/12:0) (SMP26416); De Novo Triacylglycerol Biosynthesis TG(21:0/16:0/13:0) (SMP26405); De Novo Triacylglycerol Biosynthesis TG(21:0/16:0/14:0) (SMP26330); De Novo Triacylglycerol Biosynthesis TG(21:0/16:0/15:0) (SMP26328); De Novo Triacylglycerol Biosynthesis TG(21:0/16:0/16:0) (SMP26393); De Novo Triacylglycerol Biosynthesis TG(21:0/16:0/17:0) (SMP26349); De Novo Triacylglycerol Biosynthesis TG(21:0/16:0/18:0) (SMP26329); De Novo Triacylglycerol Biosynthesis TG(21:0/16:0/19:0) (SMP26340); De Novo Triacylglycerol Biosynthesis TG(21:0/16:0/20:0) (SMP26335); De Novo Triacylglycerol Biosynthesis TG(21:0/16:0/22:0) (SMP26399); De Novo Triacylglycerol Biosynthesis TG(21:0/16:0/8:0) (SMP26382); De Novo Triacylglycerol Biosynthesis TG(21:0/16:0/a-13:0) (SMP35382); De Novo Triacylglycerol Biosynthesis TG(21:0/16:0/a-15:0) (SMP35383); De Novo Triacylglycerol Biosynthesis TG(21:0/16:0/a-17:0) (SMP35384); De Novo Triacylglycerol Biosynthesis TG(21:0/16:0/a-21:0) (SMP35385); De Novo Triacylglycerol Biosynthesis TG(21:0/16:0/a-25:0) (SMP35386); De Novo Triacylglycerol Biosynthesis TG(21:0/16:0/i-12:0) (SMP35387); De Novo Triacylglycerol Biosynthesis TG(21:0/16:0/i-13:0) (SMP35388); De Novo Triacylglycerol Biosynthesis TG(21:0/16:0/i-14:0) (SMP35389); De Novo Triacylglycerol Biosynthesis TG(21:0/16:0/i-15:0) (SMP35390); De Novo Triacylglycerol Biosynthesis TG(21:0/16:0/i-16:0) (SMP35391); De Novo Triacylglycerol Biosynthesis TG(21:0/16:0/i-17:0) (SMP35392); De Novo Triacylglycerol Biosynthesis TG(21:0/16:0/i-18:0) (SMP35393); De Novo Triacylglycerol Biosynthesis TG(21:0/16:0/i-19:0) (SMP35394); De Novo Triacylglycerol Biosynthesis TG(21:0/16:0/i-20:0) (SMP35395); De Novo Triacylglycerol Biosynthesis TG(21:0/16:0/i-21:0) (SMP35396); De Novo Triacylglycerol Biosynthesis TG(21:0/16:0/i-22:0) (SMP35397); De Novo Triacylglycerol Biosynthesis TG(21:0/16:0/i-24:0) (SMP35398); De Novo Triacylglycerol Biosynthesis TG(21:0/17:0/10:0) (SMP26381); De Novo Triacylglycerol Biosynthesis TG(21:0/17:0/12:0) (SMP26379); De Novo Triacylglycerol Biosynthesis TG(21:0/17:0/13:0) (SMP26317); De Novo Triacylglycerol Biosynthesis TG(21:0/17:0/14:0) (SMP26419); De Novo Triacylglycerol Biosynthesis TG(21:0/17:0/15:0) (SMP26434); De Novo Triacylglycerol Biosynthesis TG(21:0/17:0/16:0) (SMP26446); De Novo Triacylglycerol Biosynthesis TG(21:0/17:0/17:0) (SMP26418); De Novo Triacylglycerol Biosynthesis TG(21:0/17:0/18:0) (SMP26455); De Novo Triacylglycerol Biosynthesis TG(21:0/17:0/19:0) (SMP26477); De Novo Triacylglycerol Biosynthesis TG(21:0/17:0/20:0) (SMP26463); De Novo Triacylglycerol Biosynthesis TG(21:0/17:0/22:0) (SMP26450); De Novo Triacylglycerol Biosynthesis TG(21:0/17:0/8:0) (SMP26383); De Novo Triacylglycerol Biosynthesis TG(21:0/17:0/a-13:0) (SMP35399); De Novo Triacylglycerol Biosynthesis TG(21:0/17:0/a-15:0) (SMP35400); De Novo Triacylglycerol Biosynthesis TG(21:0/17:0/a-17:0) (SMP35401); De Novo Triacylglycerol Biosynthesis TG(21:0/17:0/a-21:0) (SMP35402); De Novo Triacylglycerol Biosynthesis TG(21:0/17:0/a-25:0) (SMP35403); De Novo Triacylglycerol Biosynthesis TG(21:0/17:0/i-12:0) (SMP35404); De Novo Triacylglycerol Biosynthesis TG(21:0/17:0/i-13:0) (SMP35405); De Novo Triacylglycerol Biosynthesis TG(21:0/17:0/i-14:0) (SMP35406); De Novo Triacylglycerol Biosynthesis TG(21:0/17:0/i-15:0) (SMP35407); De Novo Triacylglycerol Biosynthesis TG(21:0/17:0/i-16:0) (SMP35408); De Novo Triacylglycerol Biosynthesis TG(21:0/17:0/i-17:0) (SMP35409); De Novo Triacylglycerol Biosynthesis TG(21:0/17:0/i-18:0) (SMP35410); De Novo Triacylglycerol Biosynthesis TG(21:0/17:0/i-19:0) (SMP35411); De Novo Triacylglycerol Biosynthesis TG(21:0/17:0/i-20:0) (SMP35412); De Novo Triacylglycerol Biosynthesis TG(21:0/17:0/i-21:0) (SMP35413); De Novo Triacylglycerol Biosynthesis TG(21:0/17:0/i-22:0) (SMP35414); De Novo Triacylglycerol Biosynthesis TG(21:0/17:0/i-24:0) (SMP35415); De Novo Triacylglycerol Biosynthesis TG(21:0/18:0/10:0) (SMP26421); De Novo Triacylglycerol Biosynthesis TG(21:0/18:0/12:0) (SMP26452); De Novo Triacylglycerol Biosynthesis TG(21:0/18:0/13:0) (SMP26478); De Novo Triacylglycerol Biosynthesis TG(21:0/18:0/14:0) (SMP26479); De Novo Triacylglycerol Biosynthesis TG(21:0/18:0/15:0) (SMP26437); De Novo Triacylglycerol Biosynthesis TG(21:0/18:0/16:0) (SMP26461); De Novo Triacylglycerol Biosynthesis TG(21:0/18:0/17:0) (SMP26440); De Novo Triacylglycerol Biosynthesis TG(21:0/18:0/18:0) (SMP26470); De Novo Triacylglycerol Biosynthesis TG(21:0/18:0/19:0) (SMP26467); De Novo Triacylglycerol Biosynthesis TG(21:0/18:0/20:0) (SMP26447); De Novo Triacylglycerol Biosynthesis TG(21:0/18:0/22:0) (SMP26430); De Novo Triacylglycerol Biosynthesis TG(21:0/18:0/8:0) (SMP26425); De Novo Triacylglycerol Biosynthesis TG(21:0/18:0/a-13:0) (SMP35416); De Novo Triacylglycerol Biosynthesis TG(21:0/18:0/a-15:0) (SMP35417); De Novo Triacylglycerol Biosynthesis TG(21:0/18:0/a-17:0) (SMP35418); De Novo Triacylglycerol Biosynthesis TG(21:0/18:0/a-21:0) (SMP35419); De Novo Triacylglycerol Biosynthesis TG(21:0/18:0/a-25:0) (SMP35420); De Novo Triacylglycerol Biosynthesis TG(21:0/18:0/i-12:0) (SMP35421); De Novo Triacylglycerol Biosynthesis TG(21:0/18:0/i-13:0) (SMP35422); De Novo Triacylglycerol Biosynthesis TG(21:0/18:0/i-14:0) (SMP35423); De Novo Triacylglycerol Biosynthesis TG(21:0/18:0/i-15:0) (SMP35424); De Novo Triacylglycerol Biosynthesis TG(21:0/18:0/i-16:0) (SMP35425); De Novo Triacylglycerol Biosynthesis TG(21:0/18:0/i-17:0) (SMP35426); De Novo Triacylglycerol Biosynthesis TG(21:0/18:0/i-18:0) (SMP35427); De Novo Triacylglycerol Biosynthesis TG(21:0/18:0/i-19:0) (SMP35428); De Novo Triacylglycerol Biosynthesis TG(21:0/18:0/i-20:0) (SMP35429); De Novo Triacylglycerol Biosynthesis TG(21:0/18:0/i-21:0) (SMP35430); De Novo Triacylglycerol Biosynthesis TG(21:0/18:0/i-22:0) (SMP35431); De Novo Triacylglycerol Biosynthesis TG(21:0/18:0/i-24:0) (SMP35432); De Novo Triacylglycerol Biosynthesis TG(21:0/19:0/10:0) (SMP26451); De Novo Triacylglycerol Biosynthesis TG(21:0/19:0/12:0) (SMP26431); De Novo Triacylglycerol Biosynthesis TG(21:0/19:0/13:0) (SMP26429); De Novo Triacylglycerol Biosynthesis TG(21:0/19:0/14:0) (SMP26436); De Novo Triacylglycerol Biosynthesis TG(21:0/19:0/15:0) (SMP26439); De Novo Triacylglycerol Biosynthesis TG(21:0/19:0/16:0) (SMP26424); De Novo Triacylglycerol Biosynthesis TG(21:0/19:0/17:0) (SMP26442); De Novo Triacylglycerol Biosynthesis TG(21:0/19:0/18:0) (SMP26476); De Novo Triacylglycerol Biosynthesis TG(21:0/19:0/19:0) (SMP26462); De Novo Triacylglycerol Biosynthesis TG(21:0/19:0/20:0) (SMP26432); De Novo Triacylglycerol Biosynthesis TG(21:0/19:0/22:0) (SMP26464); De Novo Triacylglycerol Biosynthesis TG(21:0/19:0/8:0) (SMP26441); De Novo Triacylglycerol Biosynthesis TG(21:0/19:0/a-13:0) (SMP35433); De Novo Triacylglycerol Biosynthesis TG(21:0/19:0/a-15:0) (SMP35434); De Novo Triacylglycerol Biosynthesis TG(21:0/19:0/a-17:0) (SMP35435); De Novo Triacylglycerol Biosynthesis TG(21:0/19:0/a-21:0) (SMP35436); De Novo Triacylglycerol Biosynthesis TG(21:0/19:0/a-25:0) (SMP35437); De Novo Triacylglycerol Biosynthesis TG(21:0/19:0/i-12:0) (SMP35438); De Novo Triacylglycerol Biosynthesis TG(21:0/19:0/i-13:0) (SMP35439); De Novo Triacylglycerol Biosynthesis TG(21:0/19:0/i-14:0) (SMP35440); De Novo Triacylglycerol Biosynthesis TG(21:0/19:0/i-15:0) (SMP35441); De Novo Triacylglycerol Biosynthesis TG(21:0/19:0/i-16:0) (SMP35442); De Novo Triacylglycerol Biosynthesis TG(21:0/19:0/i-17:0) (SMP35443); De Novo Triacylglycerol Biosynthesis TG(21:0/19:0/i-18:0) (SMP35444); De Novo Triacylglycerol Biosynthesis TG(21:0/19:0/i-19:0) (SMP35445); De Novo Triacylglycerol Biosynthesis TG(21:0/19:0/i-20:0) (SMP35446); De Novo Triacylglycerol Biosynthesis TG(21:0/19:0/i-21:0) (SMP35447); De Novo Triacylglycerol Biosynthesis TG(21:0/19:0/i-22:0) (SMP35448); De Novo Triacylglycerol Biosynthesis TG(21:0/19:0/i-24:0) (SMP35449); De Novo Triacylglycerol Biosynthesis TG(21:0/20:0/10:0) (SMP26465); De Novo Triacylglycerol Biosynthesis TG(21:0/20:0/12:0) (SMP26466); De Novo Triacylglycerol Biosynthesis TG(21:0/20:0/13:0) (SMP26423); De Novo Triacylglycerol Biosynthesis TG(21:0/20:0/14:0) (SMP26445); De Novo Triacylglycerol Biosynthesis TG(21:0/20:0/15:0) (SMP26453); De Novo Triacylglycerol Biosynthesis TG(21:0/20:0/16:0) (SMP26454); De Novo Triacylglycerol Biosynthesis TG(21:0/20:0/17:0) (SMP26460); De Novo Triacylglycerol Biosynthesis TG(21:0/20:0/18:0) (SMP26469); De Novo Triacylglycerol Biosynthesis TG(21:0/20:0/19:0) (SMP26456); De Novo Triacylglycerol Biosynthesis TG(21:0/20:0/20:0) (SMP26428); De Novo Triacylglycerol Biosynthesis TG(21:0/20:0/22:0) (SMP26420); De Novo Triacylglycerol Biosynthesis TG(21:0/20:0/8:0) (SMP26422); De Novo Triacylglycerol Biosynthesis TG(21:0/20:0/a-13:0) (SMP35450); De Novo Triacylglycerol Biosynthesis TG(21:0/20:0/a-15:0) (SMP35451); De Novo Triacylglycerol Biosynthesis TG(21:0/20:0/a-17:0) (SMP35452); De Novo Triacylglycerol Biosynthesis TG(21:0/20:0/a-21:0) (SMP35453); De Novo Triacylglycerol Biosynthesis TG(21:0/20:0/a-25:0) (SMP35454); De Novo Triacylglycerol Biosynthesis TG(21:0/20:0/i-12:0) (SMP35455); De Novo Triacylglycerol Biosynthesis TG(21:0/20:0/i-13:0) (SMP35456); De Novo Triacylglycerol Biosynthesis TG(21:0/20:0/i-14:0) (SMP35457); De Novo Triacylglycerol Biosynthesis TG(21:0/20:0/i-15:0) (SMP35458); De Novo Triacylglycerol Biosynthesis TG(21:0/20:0/i-16:0) (SMP35459); De Novo Triacylglycerol Biosynthesis TG(21:0/20:0/i-17:0) (SMP35460); De Novo Triacylglycerol Biosynthesis TG(21:0/20:0/i-18:0) (SMP35461); De Novo Triacylglycerol Biosynthesis TG(21:0/20:0/i-19:0) (SMP35462); De Novo Triacylglycerol Biosynthesis TG(21:0/20:0/i-20:0) (SMP35463); De Novo Triacylglycerol Biosynthesis TG(21:0/20:0/i-21:0) (SMP35464); De Novo Triacylglycerol Biosynthesis TG(21:0/20:0/i-22:0) (SMP35465); De Novo Triacylglycerol Biosynthesis TG(21:0/20:0/i-24:0) (SMP35466); De Novo Triacylglycerol Biosynthesis TG(21:0/21:0/10:0) (SMP26309); De Novo Triacylglycerol Biosynthesis TG(21:0/21:0/12:0) (SMP26370); De Novo Triacylglycerol Biosynthesis TG(21:0/21:0/13:0) (SMP26302); De Novo Triacylglycerol Biosynthesis TG(21:0/21:0/14:0) (SMP26369); De Novo Triacylglycerol Biosynthesis TG(21:0/21:0/15:0) (SMP26395); De Novo Triacylglycerol Biosynthesis TG(21:0/21:0/16:0) (SMP26411); De Novo Triacylglycerol Biosynthesis TG(21:0/21:0/17:0) (SMP26457); De Novo Triacylglycerol Biosynthesis TG(21:0/21:0/18:0) (SMP26468); De Novo Triacylglycerol Biosynthesis TG(21:0/21:0/19:0) (SMP26427); De Novo Triacylglycerol Biosynthesis TG(21:0/21:0/20:0) (SMP26471); De Novo Triacylglycerol Biosynthesis TG(21:0/21:0/22:0) (SMP26472); De Novo Triacylglycerol Biosynthesis TG(21:0/21:0/8:0) (SMP26313); De Novo Triacylglycerol Biosynthesis TG(21:0/21:0/a-13:0) (SMP35467); De Novo Triacylglycerol Biosynthesis TG(21:0/21:0/a-15:0) (SMP35468); De Novo Triacylglycerol Biosynthesis TG(21:0/21:0/a-17:0) (SMP35469); De Novo Triacylglycerol Biosynthesis TG(21:0/21:0/a-21:0) (SMP35470); De Novo Triacylglycerol Biosynthesis TG(21:0/21:0/a-25:0) (SMP35471); De Novo Triacylglycerol Biosynthesis TG(21:0/21:0/i-12:0) (SMP35472); De Novo Triacylglycerol Biosynthesis TG(21:0/21:0/i-13:0) (SMP35473); De Novo Triacylglycerol Biosynthesis TG(21:0/21:0/i-14:0) (SMP35474); De Novo Triacylglycerol Biosynthesis TG(21:0/21:0/i-15:0) (SMP35475); De Novo Triacylglycerol Biosynthesis TG(21:0/21:0/i-16:0) (SMP35476); De Novo Triacylglycerol Biosynthesis TG(21:0/21:0/i-17:0) (SMP35477); De Novo Triacylglycerol Biosynthesis TG(21:0/21:0/i-18:0) (SMP35478); De Novo Triacylglycerol Biosynthesis TG(21:0/21:0/i-19:0) (SMP35479); De Novo Triacylglycerol Biosynthesis TG(21:0/21:0/i-20:0) (SMP35480); De Novo Triacylglycerol Biosynthesis TG(21:0/21:0/i-21:0) (SMP35481); De Novo Triacylglycerol Biosynthesis TG(21:0/21:0/i-22:0) (SMP35482); De Novo Triacylglycerol Biosynthesis TG(21:0/21:0/i-24:0) (SMP35483); De Novo Triacylglycerol Biosynthesis TG(21:0/22:0/10:0) (SMP26474); De Novo Triacylglycerol Biosynthesis TG(21:0/22:0/12:0) (SMP26444); De Novo Triacylglycerol Biosynthesis TG(21:0/22:0/13:0) (SMP26449); De Novo Triacylglycerol Biosynthesis TG(21:0/22:0/14:0) (SMP26435); De Novo Triacylglycerol Biosynthesis TG(21:0/22:0/15:0) (SMP26459); De Novo Triacylglycerol Biosynthesis TG(21:0/22:0/16:0) (SMP26448); De Novo Triacylglycerol Biosynthesis TG(21:0/22:0/17:0) (SMP26433); De Novo Triacylglycerol Biosynthesis TG(21:0/22:0/18:0) (SMP26426); De Novo Triacylglycerol Biosynthesis TG(21:0/22:0/19:0) (SMP26475); De Novo Triacylglycerol Biosynthesis TG(21:0/22:0/20:0) (SMP26458); De Novo Triacylglycerol Biosynthesis TG(21:0/22:0/22:0) (SMP26473); De Novo Triacylglycerol Biosynthesis TG(21:0/22:0/8:0) (SMP26443); De Novo Triacylglycerol Biosynthesis TG(21:0/22:0/a-13:0) (SMP35484); De Novo Triacylglycerol Biosynthesis TG(21:0/22:0/a-15:0) (SMP35485); De Novo Triacylglycerol Biosynthesis TG(21:0/22:0/a-17:0) (SMP35486); De Novo Triacylglycerol Biosynthesis TG(21:0/22:0/a-21:0) (SMP35487); De Novo Triacylglycerol Biosynthesis TG(21:0/22:0/a-25:0) (SMP35488); De Novo Triacylglycerol Biosynthesis TG(21:0/22:0/i-12:0) (SMP35489); De Novo Triacylglycerol Biosynthesis TG(21:0/22:0/i-13:0) (SMP35490); De Novo Triacylglycerol Biosynthesis TG(21:0/22:0/i-14:0) (SMP35491); De Novo Triacylglycerol Biosynthesis TG(21:0/22:0/i-15:0) (SMP35492); De Novo Triacylglycerol Biosynthesis TG(21:0/22:0/i-16:0) (SMP35493); De Novo Triacylglycerol Biosynthesis TG(21:0/22:0/i-17:0) (SMP35494); De Novo Triacylglycerol Biosynthesis TG(21:0/22:0/i-18:0) (SMP35495); De Novo Triacylglycerol Biosynthesis TG(21:0/22:0/i-19:0) (SMP35496); De Novo Triacylglycerol Biosynthesis TG(21:0/22:0/i-20:0) (SMP35497); De Novo Triacylglycerol Biosynthesis TG(21:0/22:0/i-21:0) (SMP35498); De Novo Triacylglycerol Biosynthesis TG(21:0/22:0/i-22:0) (SMP35499); De Novo Triacylglycerol Biosynthesis TG(21:0/22:0/i-24:0) (SMP35500); De Novo Triacylglycerol Biosynthesis TG(21:0/8:0/10:0) (SMP26336); De Novo Triacylglycerol Biosynthesis TG(21:0/8:0/12:0) (SMP26331); De Novo Triacylglycerol Biosynthesis TG(21:0/8:0/13:0) (SMP26326); De Novo Triacylglycerol Biosynthesis TG(21:0/8:0/14:0) (SMP26368); De Novo Triacylglycerol Biosynthesis TG(21:0/8:0/15:0) (SMP26391); De Novo Triacylglycerol Biosynthesis TG(21:0/8:0/16:0) (SMP26334); De Novo Triacylglycerol Biosynthesis TG(21:0/8:0/17:0) (SMP26384); De Novo Triacylglycerol Biosynthesis TG(21:0/8:0/18:0) (SMP26388); De Novo Triacylglycerol Biosynthesis TG(21:0/8:0/19:0) (SMP26377); De Novo Triacylglycerol Biosynthesis TG(21:0/8:0/20:0) (SMP26387); De Novo Triacylglycerol Biosynthesis TG(21:0/8:0/22:0) (SMP26343); De Novo Triacylglycerol Biosynthesis TG(21:0/8:0/8:0) (SMP26389); De Novo Triacylglycerol Biosynthesis TG(21:0/8:0/a-13:0) (SMP35501); De Novo Triacylglycerol Biosynthesis TG(21:0/8:0/a-15:0) (SMP35502); De Novo Triacylglycerol Biosynthesis TG(21:0/8:0/a-17:0) (SMP35503); De Novo Triacylglycerol Biosynthesis TG(21:0/8:0/a-21:0) (SMP35504); De Novo Triacylglycerol Biosynthesis TG(21:0/8:0/a-25:0) (SMP35505); De Novo Triacylglycerol Biosynthesis TG(21:0/8:0/i-12:0) (SMP35506); De Novo Triacylglycerol Biosynthesis TG(21:0/8:0/i-13:0) (SMP35507); De Novo Triacylglycerol Biosynthesis TG(21:0/8:0/i-14:0) (SMP35508); De Novo Triacylglycerol Biosynthesis TG(21:0/8:0/i-15:0) (SMP35509); De Novo Triacylglycerol Biosynthesis TG(21:0/8:0/i-16:0) (SMP35510); De Novo Triacylglycerol Biosynthesis TG(21:0/8:0/i-17:0) (SMP35511); De Novo Triacylglycerol Biosynthesis TG(21:0/8:0/i-18:0) (SMP35512); De Novo Triacylglycerol Biosynthesis TG(21:0/8:0/i-19:0) (SMP35513); De Novo Triacylglycerol Biosynthesis TG(21:0/8:0/i-20:0) (SMP35514); De Novo Triacylglycerol Biosynthesis TG(21:0/8:0/i-21:0) (SMP35515); De Novo Triacylglycerol Biosynthesis TG(21:0/8:0/i-22:0) (SMP35516); De Novo Triacylglycerol Biosynthesis TG(21:0/8:0/i-24:0) (SMP35517); De Novo Triacylglycerol Biosynthesis TG(21:0/a-13:0/10:0) (SMP35518); De Novo Triacylglycerol Biosynthesis TG(21:0/a-13:0/12:0) (SMP35519); De Novo Triacylglycerol Biosynthesis TG(21:0/a-13:0/13:0) (SMP35520); De Novo Triacylglycerol Biosynthesis TG(21:0/a-13:0/14:0) (SMP35521); De Novo Triacylglycerol Biosynthesis TG(21:0/a-13:0/15:0) (SMP35522); De Novo Triacylglycerol Biosynthesis TG(21:0/a-13:0/16:0) (SMP35523); De Novo Triacylglycerol Biosynthesis TG(21:0/a-13:0/17:0) (SMP35524); De Novo Triacylglycerol Biosynthesis TG(21:0/a-13:0/18:0) (SMP35525); De Novo Triacylglycerol Biosynthesis TG(21:0/a-13:0/19:0) (SMP35526); De Novo Triacylglycerol Biosynthesis TG(21:0/a-13:0/20:0) (SMP35527); De Novo Triacylglycerol Biosynthesis TG(21:0/a-13:0/22:0) (SMP35528); De Novo Triacylglycerol Biosynthesis TG(21:0/a-13:0/8:0) (SMP35529); De Novo Triacylglycerol Biosynthesis TG(21:0/a-13:0/a-13:0) (SMP35530); De Novo Triacylglycerol Biosynthesis TG(21:0/a-13:0/a-15:0) (SMP35531); De Novo Triacylglycerol Biosynthesis TG(21:0/a-13:0/a-17:0) (SMP35532); De Novo Triacylglycerol Biosynthesis TG(21:0/a-13:0/a-21:0) (SMP35533); De Novo Triacylglycerol Biosynthesis TG(21:0/a-13:0/a-25:0) (SMP35534); De Novo Triacylglycerol Biosynthesis TG(21:0/a-13:0/i-12:0) (SMP35535); De Novo Triacylglycerol Biosynthesis TG(21:0/a-13:0/i-13:0) (SMP35536); De Novo Triacylglycerol Biosynthesis TG(21:0/a-13:0/i-14:0) (SMP35537)